Glycerophospholipid metabolism in Lactobacillus apis
Subsystem of Lactobacillus_apis_Hma11GF (mSoraya/microbial_interactions), a genome-scale metabolic model of Lactobacillus apis. It holds 28 reactions and 3 genes.
The model file names no subsystems; reactions are grouped by the subsystem or pathway that their identifiers have in BiGG, VMH, KEGG or MetaCyc, so a group may be only a fragment of its pathway.

1. 2-acyl-glycerophospho-ethanolamine acyltransferase (n-C14:0) (2AGPEAT140)
   2-Acyl-sn-glycero-3-phosphoethanolamine (n-C14:0) + ATP + Tetradecanoate (n-C14:0) → AMP + Phosphatidylethanolamine (ditetradecanoyl, n-C14:0) + Diphosphate  (cytosol)

2. 2-acyl-glycerophospho-ethanolamine acyltransferase (n-C14:1) (2AGPEAT141)
   2-Acyl-sn-glycero-3-phosphoethanolamine (n-C14:1) + ATP + Tetradecenoate (n-C14:1) → AMP + Phosphatidylethanolamine (ditetradec-7-enoyl, n-C14:1) + Diphosphate  (cytosol)

3. 2-acyl-glycerophospho-ethanolamine acyltransferase (n-C16:0) (2AGPEAT160), EC 2.3.1.40
   2-Acyl-sn-glycero-3-phosphoethanolamine (n-C16:0) + ATP + Hexadecanoate (n-C16:0) → AMP + Phosphatidylethanolamine (dihexadecanoyl, n-C16:0) + Diphosphate  (cytosol)

4. 2-acyl-glycerophospho-ethanolamine acyltransferase (n-C16:1) (2AGPEAT161)
   2-Acyl-sn-glycero-3-phosphoethanolamine (n-C16:1) + ATP + Hexadecenoate (n-C16:1) → AMP + Phosphatidylethanolamine (dihexadec-9enoyl, n-C16:1) + Diphosphate  (cytosol)

5. 2-acyl-glycerophospho-ethanolamine acyltransferase (n-C18:0) (2AGPEAT180), EC 2.3.1.40
   2-Acyl-sn-glycero-3-phosphoethanolamine (n-C18:0) + ATP + Octadecanoate (n-C18:0) → AMP + Phosphatidylethanolamine (dioctadecanoyl, n-C18:0) + Diphosphate  (cytosol)

6. 2-acyl-glycerophospho-ethanolamine acyltransferase (n-C18:1) (2AGPEAT181)
   2-Acyl-sn-glycero-3-phosphoethanolamine (n-C18:1) + ATP + Octadecenoate (n-C18:1) → AMP + Phosphatidylethanolamine (dioctadec-11-enoyl, n-C18:1) + Diphosphate  (cytosol)

7. Diacylglycerol kinase (n-C12:0) (DAGK120)
   1,2-Diacyl-sn-glycerol (didodecanoyl, n-C12:0) + ATP → ADP + H+ + 1,2-didodecanoyl-sn-glycerol 3-phosphate  (cytosol)
   Genes: DKL56_RS02200 [WP_046306347_1]

8. Diacylglycerol kinase (n-C14:0) (DAGK140)
   1,2-Diacyl-sn-glycerol (ditetradecanoyl, n-C14:0) + ATP → ADP + H+ + 1,2-ditetradecanoyl-sn-glycerol 3-phosphate  (cytosol)
   Genes: DKL56_RS02200 [WP_046306347_1]

9. Diacylglycerol kinase (n-C14:1) (DAGK141)
   1,2-Diacyl-sn-glycerol (ditetradec-7-enoyl, n-C14:1) + ATP → ADP + H+ + 1,2-ditetradec-7-enoyl-sn-glycerol 3-phosphate  (cytosol)
   Genes: DKL56_RS02200 [WP_046306347_1]

10. Diacylglycerol kinase (n-C16:0) (DAGK160), EC 2.7.1.107
   1,2-Diacyl-sn-glycerol (dihexadecanoyl, n-C16:0) + ATP → ADP + H+ + 1,2-dihexadecanoyl-sn-glycerol 3-phosphate  (cytosol)
   Genes: DKL56_RS02200 [WP_046306347_1]

11. Diacylglycerol kinase (n-C16:1) (DAGK161)
   1,2-Diacyl-sn-glycerol (dihexadec-9-enoyl, n-C16:1) + ATP → ADP + H+ + 1,2-dihexadec-9-enoyl-sn-glycerol 3-phosphate  (cytosol)
   Genes: DKL56_RS02200 [WP_046306347_1]

12. Diacylglycerol kinase (n-C18:0) (DAGK180)
   1,2-Diacyl-sn-glycerol (dioctadecanoyl, n-C18:0) + ATP → ADP + H+ + 1,2-dioctadecanoyl-sn-glycerol 3-phosphate  (cytosol)
   Genes: DKL56_RS02200 [WP_046306347_1]

13. Diacylglycerol kinase (n-C18:1) (DAGK181)
   1,2-Diacyl-sn-glycerol (dioctadec-11-enoyl, n-C18:1) + ATP → ADP + H+ + 1,2-dioctadec-11-enoyl-sn-glycerol 3-phosphate  (cytosol)
   Genes: DKL56_RS02200 [WP_046306347_1]

14. Glycerophosphodiester phosphodiesterase (Glycerophosphoglycerol) (GPDDA4), EC 3.1.4.46
   Glycerophosphoglycerol + H2O → Glycerol + Glycerol 3-phosphate + H+  (cytosol)
   Genes: DKL56_RS01645 [WP_046306155_1]

15. Glycerol-3-phosphate dehydrogenase (NAD) (G3PD1), EC 1.1.1.94
   Glycerol 3-phosphate + NAD+ ⇌ Dihydroxyacetone phosphate + H+ + NADH  (cytosol)
   Genes: WP_046306487.1

16. Phosphatidate phosphatase (periplasmic, n-C12:0) (PAPA120pp)
   H2O + 1,2-didodecanoyl-sn-glycerol 3-phosphate → 1,2-Diacyl-sn-glycerol (didodecanoyl, n-C12:0) + Phosphate  (periplasm)

17. Phosphatidate phosphatase (periplasmic, n-C14:0) (PAPA140pp)
   H2O + 1,2-ditetradecanoyl-sn-glycerol 3-phosphate → 1,2-Diacyl-sn-glycerol (ditetradecanoyl, n-C14:0) + Phosphate  (periplasm)

18. Phosphatidate phosphatase (periplasmic, n-C14:1) (PAPA141pp)
   H2O + 1,2-ditetradec-7-enoyl-sn-glycerol 3-phosphate → 1,2-Diacyl-sn-glycerol (ditetradec-7-enoyl, n-C14:1) + Phosphate  (periplasm)

19. Phosphatidate phosphatase (periplasmic, n-C16:0) (PAPA160pp), EC 3.1.3.4
   H2O + 1,2-dihexadecanoyl-sn-glycerol 3-phosphate → 1,2-Diacyl-sn-glycerol (dihexadecanoyl, n-C16:0) + Phosphate  (periplasm)

20. Phosphatidate phosphatase (periplasmic, n-C16:1) (PAPA161pp)
   H2O + 1,2-dihexadec-9-enoyl-sn-glycerol 3-phosphate → 1,2-Diacyl-sn-glycerol (dihexadec-9-enoyl, n-C16:1) + Phosphate  (periplasm)

21. Phosphatidate phosphatase (periplasmic, n-C18:0) (PAPA180pp)
   H2O + 1,2-dioctadecanoyl-sn-glycerol 3-phosphate → 1,2-Diacyl-sn-glycerol (dioctadecanoyl, n-C18:0) + Phosphate  (periplasm)

22. Phosphatidate phosphatase (periplasmic, n-C18:1) (PAPA181pp)
   H2O + 1,2-dioctadec-11-enoyl-sn-glycerol 3-phosphate → 1,2-Diacyl-sn-glycerol (dioctadec-11-enoyl, n-C18:1) + Phosphate  (periplasm)

23. Phospholipase A1 (phosphatidylethanolamine, n-C14:0) (periplasm) (PLIPA1E140pp)
   H2O + Phosphatidylethanolamine (ditetradecanoyl, n-C14:0) → 2-Acyl-sn-glycero-3-phosphoethanolamine (n-C14:0) + H+ + Tetradecanoate (n-C14:0)  (periplasm)

24. Phospholipase A1 (phosphatidylethanolamine, n-C14:1) (periplasm) (PLIPA1E141pp)
   H2O + Phosphatidylethanolamine (ditetradec-7-enoyl, n-C14:1) → 2-Acyl-sn-glycero-3-phosphoethanolamine (n-C14:1) + H+ + Tetradecenoate (n-C14:1)  (periplasm)

25. Phospholipase A1 (phosphatidylethanolamine, n-C16:0) (periplasm) (PLIPA1E160pp), EC 3.1.1.32
   H2O + Phosphatidylethanolamine (dihexadecanoyl, n-C16:0) → 2-Acyl-sn-glycero-3-phosphoethanolamine (n-C16:0) + H+ + Hexadecanoate (n-C16:0)  (periplasm)

26. Phospholipase A1 (phosphatidylethanolamine, n-C16:1) (periplasm) (PLIPA1E161pp)
   H2O + Phosphatidylethanolamine (dihexadec-9enoyl, n-C16:1) → 2-Acyl-sn-glycero-3-phosphoethanolamine (n-C16:1) + H+ + Hexadecenoate (n-C16:1)  (periplasm)

27. Phospholipase A1 (phosphatidylethanolamine, n-C18:0) (periplasm) (PLIPA1E180pp), EC 3.1.1.32
   H2O + Phosphatidylethanolamine (dioctadecanoyl, n-C18:0) → 2-Acyl-sn-glycero-3-phosphoethanolamine (n-C18:0) + H+ + Octadecanoate (n-C18:0)  (periplasm)

28. Phospholipase A1 (phosphatidylethanolamine, n-C18:1) (periplasm) (PLIPA1E181pp)
   H2O + Phosphatidylethanolamine (dioctadec-11-enoyl, n-C18:1) → 2-Acyl-sn-glycero-3-phosphoethanolamine (n-C18:1) + H+ + Octadecenoate (n-C18:1)  (periplasm)

Genes: DKL56_RS02200, WP_046306487.1, DKL56_RS01645